One subsystem of Model Exported from COBRA Toolbox (emilpaulitz/PCM), a genome-scale metabolic model of an organism or community that the file does not name: 19 reactions and 10 genes.

1. G1P adenylyltransferase, EC 2.7.7.27
   Adenosine 5-triphosphate + H+, proton + Glucose 1-phosphate + 0.208739 prot_G00369 + 0.224925 prot_G01203 -> Diphosphate, Pyrophosphate + ADP-Glucose  (chloroplast)
   Genes: ATTaz_0_1G14420 and ATTaz_0_5G26910
   Rhea 12120, 12121; KEGG R00948; MetaNetX MNXR145051

2. starch synthase, EC 2.4.1.21
   H2O, water + ADP-Glucose + 0.0610936 prot_G00858 -> Adenosine 5-diphosphate + H+, proton + Starch, X+1 glucose units  (chloroplast)
   Genes: ATTaz_0_3G10200
   KEGG R06049

3. G1P adenylyltransferase, EC 2.7.7.27
   Adenosine 5-triphosphate + H+, proton + Glucose 1-phosphate + 0.224925 prot_G01203 + 0.220574 prot_G01221 -> Diphosphate, Pyrophosphate + ADP-Glucose  (chloroplast)
   Genes: ATTaz_0_5G26910 and ATTaz_0_5G47220
   Rhea 12120, 12121; KEGG R00948; MetaNetX MNXR145051

4. starch synthase, EC 2.4.1.21
   H2O, water + ADP-Glucose + 0.08252 prot_G01146 -> Adenosine 5-diphosphate + H+, proton + Starch, X+1 glucose units  (chloroplast)
   Genes: ATTaz_0_4G25620
   KEGG R06049

5. G1P adenylyltransferase, EC 2.7.7.27
   Adenosine 5-triphosphate + H+, proton + Glucose 1-phosphate + 0.208739 prot_G00369 + 0.268301 prot_P55230 -> Diphosphate, Pyrophosphate + ADP-Glucose  (chloroplast)
   Genes: ATTaz_0_1G14420 and At1g27680
   Rhea 12120, 12121; KEGG R00948; MetaNetX MNXR145051

6. starch synthase, EC 2.4.1.21
   H2O, water + ADP-Glucose + 0.0503262 prot_G01363 -> Adenosine 5-diphosphate + H+, proton + Starch, X+1 glucose units  (chloroplast)
   Genes: ATTaz_0_5G31080
   KEGG R06049

7. G1P adenylyltransferase, EC 2.7.7.27
   Adenosine 5-triphosphate + H+, proton + Glucose 1-phosphate + 0.208739 prot_G00369 + 0.271732 prot_Q9SIK1 -> Diphosphate, Pyrophosphate + ADP-Glucose  (chloroplast)
   Genes: ATTaz_0_1G14420 and At2g21590
   Rhea 12120, 12121; KEGG R00948; MetaNetX MNXR145051

8. starch synthase, EC 2.4.1.21
   ADP-Glucose + Starch, X+1 glucose units + 0.0610936 prot_G00858 -> Adenosine 5-diphosphate + H+, proton + Starch, X+2 glucose units  (chloroplast)
   Genes: ATTaz_0_3G10200
   KEGG R06049

9. G1P adenylyltransferase, EC 2.7.7.27
   Adenosine 5-triphosphate + H+, proton + Glucose 1-phosphate + 0.208739 prot_G00369 + 0.27091 prot_P55231 -> Diphosphate, Pyrophosphate + ADP-Glucose  (chloroplast)
   Genes: ATTaz_0_1G14420 and At4g39210
   Rhea 12120, 12121; KEGG R00948; MetaNetX MNXR145051

10. starch synthase, EC 2.4.1.21
   ADP-Glucose + Starch, X+1 glucose units + 0.08252 prot_G01146 -> Adenosine 5-diphosphate + H+, proton + Starch, X+2 glucose units  (chloroplast)
   Genes: ATTaz_0_4G25620
   KEGG R06049

11. G1P adenylyltransferase, EC 2.7.7.27
   Adenosine 5-triphosphate + H+, proton + Glucose 1-phosphate + 0.220574 prot_G01221 + 0.268301 prot_P55230 -> Diphosphate, Pyrophosphate + ADP-Glucose  (chloroplast)
   Genes: ATTaz_0_5G47220 and At1g27680
   Rhea 12120, 12121; KEGG R00948; MetaNetX MNXR145051

12. starch synthase, EC 2.4.1.21
   ADP-Glucose + Starch, X+1 glucose units + 0.0503262 prot_G01363 -> Adenosine 5-diphosphate + H+, proton + Starch, X+2 glucose units  (chloroplast)
   Genes: ATTaz_0_5G31080
   KEGG R06049

13. G1P adenylyltransferase, EC 2.7.7.27
   Adenosine 5-triphosphate + H+, proton + Glucose 1-phosphate + 0.220574 prot_G01221 + 0.271732 prot_Q9SIK1 -> Diphosphate, Pyrophosphate + ADP-Glucose  (chloroplast)
   Genes: ATTaz_0_5G47220 and At2g21590
   Rhea 12120, 12121; KEGG R00948; MetaNetX MNXR145051

14. starch synthase, EC 2.4.1.21
   ADP-Glucose + Starch, X+2 glucose units + 0.0610936 prot_G00858 -> Adenosine 5-diphosphate + H+, proton + Starch, X+3 glucose units  (chloroplast)
   Genes: ATTaz_0_3G10200
   KEGG R06049

15. G1P adenylyltransferase, EC 2.7.7.27
   Adenosine 5-triphosphate + H+, proton + Glucose 1-phosphate + 0.220574 prot_G01221 + 0.27091 prot_P55231 -> Diphosphate, Pyrophosphate + ADP-Glucose  (chloroplast)
   Genes: ATTaz_0_5G47220 and At4g39210
   Rhea 12120, 12121; KEGG R00948; MetaNetX MNXR145051

16. starch synthase, EC 2.4.1.21
   ADP-Glucose + Starch, X+2 glucose units + 0.08252 prot_G01146 -> Adenosine 5-diphosphate + H+, proton + Starch, X+3 glucose units  (chloroplast)
   Genes: ATTaz_0_4G25620
   KEGG R06049

17. starch synthase, EC 2.4.1.21
   ADP-Glucose + Starch, X+2 glucose units + 0.0503262 prot_G01363 -> Adenosine 5-diphosphate + H+, proton + Starch, X+3 glucose units  (chloroplast)
   Genes: ATTaz_0_5G31080
   KEGG R06049

18. Phosphoglucomutase, EC 5.4.2.2
   beta-D-glucose 6-phosphate + 0.0395889 prot_G01290 -> Glucose 1-phosphate  (chloroplast)
   Genes: ATTaz_0_5G50540
   KEGG R08639; MetaNetX MNXR145962

19. Phosphoglucomutase (reversible), EC 5.4.2.2
   Glucose 1-phosphate + 0.116714 prot_G01290 -> beta-D-glucose 6-phosphate  (chloroplast)
   Genes: ATTaz_0_5G50540
   KEGG R08639; MetaNetX MNXR145962

Genes: ATTaz_0_1G14420, ATTaz_0_5G26910, ATTaz_0_5G47220, At1g27680, At2g21590, At4g39210, ATTaz_0_5G50540, ATTaz_0_3G10200, ATTaz_0_4G25620, ATTaz_0_5G31080

Subsystem: starch synthesis